Terpenoid backbone biosynthesis in Leptospira interrogans serogroup Icterohaemorrhagiae serovar copenhageni (strain Fiocruz L1-130)
Subsystem of Path2Models BMID000000140361, a genome-scale metabolic model of Leptospira interrogans serogroup Icterohaemorrhagiae serovar copenhageni (strain Fiocruz L1-130). It holds 17 reactions and 25 genes.
The model assigns no subsystems; reactions are grouped by the KEGG pathway of their KEGG reaction, so a group may be only a fragment of its pathway. Arrows are two-way because the pipeline did not curate directions.

- CoA + acetoacetyl-CoA(4-) ⇌ 2 acetyl-CoA(4-) in the intracellular. Acetyl-CoA:acetyl-CoA C-acetyltransferase (EC 2.3.1.16, 2.3.1.9), encoded by LIC_RS02070 or LIC_RS05035 or LIC_RS16980.
- H(+) + pyruvate + D-glyceraldehyde 3-phosphate ⇌ CO(2) + 1-deoxy-D-xylulose 5-phosphate(2-) in the intracellular. 1-Deoxy-D-xylulose-5-phosphate pyruvate-lyase (carboxylating) (EC 2.2.1.7), encoded by dxs or MetaCyc_GHQI_863_MONOMER.
- H(+) + NADPH + 1-deoxy-D-xylulose 5-phosphate(2-) ⇌ 2-C-methyl-D-erythritol 4-phosphate(2-) + NADP(+) in the intracellular. 1-Deoxy-D-xylulose-5-phosphate isomeroreductase (EC 1.1.1.267), encoded by dxr or MetaCyc_GHQI_856_MONOMER.
- H(+) + diphosphate(3-) + 4-CDP-2-C-methyl-D-erythritol(2-) ⇌ H(+) + 2-C-methyl-D-erythritol 4-phosphate(2-) + CTP(3-) in the intracellular. CTP: 2-C-Methyl-D-erythritol 4-phosphate cytidylyltransferase (EC 2.7.7.60), encoded by LIC_RS13400 or MetaCyc_GHQI_2610_MONOMER.
- Dimethylallyl diphosphate + H2O + NADP(+) ⇌ H(+) + NADPH + 1-hydroxy-2-methyl-2-(E)-butenyl 4-diphosphate in the intracellular. dimethyallyl diphosphate:NADP+ oxidoreductase (EC 1.17.1.2), encoded by ispH or MetaCyc_GHQI_1526_MONOMER.
- H(+) + 2-C-methyl-D-erythritol 2,4-cyclic diphosphate(2-) + 2 reduced ferredoxin ⇌ 2 oxidized ferredoxin + H2O + 1-hydroxy-2-methyl-2-(E)-butenyl 4-diphosphate in the intracellular. (E)-4-hydroxy-3-methylbut-2-en-1-yl-diphosphate:oxidized ferredoxin oxidoreductase (hydrating) (EC 1.17.7.1), encoded by ispG or MetaCyc_GHQI_955_MONOMER.
- Dimethylallyl diphosphate + H2O + NAD(+) ⇌ H(+) + NADH(2-) + 1-hydroxy-2-methyl-2-(E)-butenyl 4-diphosphate in the intracellular. R08210 (EC 1.17.1.2), encoded by ispH.
- H2O + NADP(+) + Isopentenyl diphosphate ⇌ H(+) + NADPH + 1-hydroxy-2-methyl-2-(E)-butenyl 4-diphosphate in the intracellular. isopentenyl-diphosphate:NAD(P)+ oxidoreductase (EC 1.17.1.2), encoded by ispH or MetaCyc_GHQI_1526_MONOMER.
- H2O + NAD(+) + Isopentenyl diphosphate ⇌ H(+) + NADH(2-) + 1-hydroxy-2-methyl-2-(E)-butenyl 4-diphosphate in the intracellular. isopentenyl-diphosphate:NAD+ oxidoreductase (EC 1.17.1.2), encoded by ispH.
- H(+) + 4-CDP-2-C-methyl-D-erythritol 2-phosphate + ADP ⇌ 4-CDP-2-C-methyl-D-erythritol(2-) + ATP in the intracellular. ATP:4-(Cytidine 5'-diphospho)-2-C-methyl-D-erythritol 2-phosphotransferase (EC 2.7.1.148), encoded by LIC_RS02225 or MetaCyc_GHQI_425_MONOMER.
- 4-CDP-2-C-methyl-D-erythritol 2-phosphate ⇌ 2-C-methyl-D-erythritol 2,4-cyclic diphosphate(2-) + CMP in the intracellular. 2-Phospho-4-(cytidine 5'-diphospho)-2-C-methyl-D-erythritol CMP-lyase (cyclizing) (EC 4.6.1.12), encoded by ispF or MetaCyc_GHQI_611_MONOMER.
- Dimethylallyl diphosphate ⇌ Isopentenyl diphosphate in the intracellular. Isopentenyl-diphosphate delta3-delta2-isomerase (EC 5.3.3.2), no gene assigned.
- Dimethylallyl diphosphate + Isopentenyl diphosphate ⇌ Geranyl diphosphate + diphosphate(3-) in the intracellular. GPPSYN-RXN (EC 2.5.1.1, 2.5.1.10, 2.5.1.29), encoded by LIC_RS01455 or MetaCyc_GHQI_282_MONOMER or MetaCyc_GHQI_1607_MONOMER.
- Geranyl diphosphate + Isopentenyl diphosphate ⇌ diphosphate(3-) + Farnesyl diphosphate in the intracellular. Geranyl-diphosphate:isopentenyl-diphosphate geranyltrans-transferase (EC 2.5.1.1, 2.5.1.10, 2.5.1.29), encoded by LIC_RS01455 or MetaCyc_GHQI_282_MONOMER or MetaCyc_GHQI_1607_MONOMER.
- Farnesyl diphosphate + 8 Isopentenyl diphosphate ⇌ 8 diphosphate(3-) + Undecaprenyl diphosphate in the intracellular. (2E,6E)-farnesyl-diphosphate:isopentenyl-diphosphate cistransferase (adding 8 isopentenyl units) (EC 2.5.1.31), encoded by LIC_RS04400 or MetaCyc_GHQI_854_MONOMER or MetaCyc_GHQI_1012_MONOMER.
- Farnesyl diphosphate + Isopentenyl diphosphate ⇌ diphosphate(3-) + Geranylgeranyl diphosphate in the intracellular. trans,trans-Farnesyl-diphosphate:isopentenyl-diphosphate farnesyltranstransferase (EC 2.5.1.29), encoded by LIC_RS01455.
- Farnesyl diphosphate + 5 Isopentenyl diphosphate ⇌ 5 diphosphate(3-) + all-trans-Octaprenyl diphosphate in the intracellular. (2E,6E)-farnesyl-diphosphate:isopentenyl-diphosphate farnesyltranstransferase (adding 5 isopentenyl units) (EC 2.5.1.90), encoded by LIC_RS04720 or MetaCyc_GHQI_916_MONOMER.

Genes: LIC_RS02070, LIC_RS05035, LIC_RS16980, dxs, MetaCyc_GHQI_863_MONOMER, dxr, MetaCyc_GHQI_856_MONOMER, LIC_RS13400, MetaCyc_GHQI_2610_MONOMER, LIC_RS02225, MetaCyc_GHQI_425_MONOMER, ispF, MetaCyc_GHQI_611_MONOMER, ispG, MetaCyc_GHQI_955_MONOMER, ispH, MetaCyc_GHQI_1526_MONOMER, LIC_RS01455, MetaCyc_GHQI_282_MONOMER, MetaCyc_GHQI_1607_MONOMER, LIC_RS04400, MetaCyc_GHQI_854_MONOMER, MetaCyc_GHQI_1012_MONOMER, LIC_RS04720, MetaCyc_GHQI_916_MONOMER